Tyrosine metabolism in Escherichia coli DEC7C
Subsystem of AGORA2 Escherichia coli DEC7C, a genome-scale metabolic model of Escherichia coli DEC7C, version 2.01. It holds 10 reactions and 21 genes.

reaction | equation | compartment | EC | gene rule | PMID
34DHOXPEGOX: 3, 4-Dihydroxyphenylethyleneglycol:NAD+ Oxidoreductase | 3,4-Dihydroxymandelaldehyde + H+ + NADH ⇌ 3,4-Dihydroxyphenylethyleneglycol + NAD+ | cytosol | 1.1.1.1 | ECDEC7C_RS01390 or ECDEC7C_RS17440 or ECDEC7C_RS16485 or ECDEC7C_RS29115 or ECDEC7C_RS05210 or WP_000855625.1 or WP_001385012.1 or WP_000737352.1 or ECDEC7C_RS22060 | -
L_AROND: Arogenate dehydrogenase (NAD+) | L-Arogenate + NAD+ ⇌ CO2 + NADH + L-tyrosine | cytosol | 1.3.1.43 | 868167.3.2981_10_23.peg | -
2IMZS: 2-iminoacetate synthase | S-Adenosyl-L-methionine + NADPH + L-tyrosine ⇌ 5-Deoxyadenosine + H+ + Iminoglycine + L-methionine + NADP+ + p-Cresol | cytosol | - | 868167.3.4572.peg | -
TYRTA: Tyrosine Transaminase | 2-Oxoglutarate + L-tyrosine ⇌ 3-(4-hydroxyphenyl)pyruvate + L-glutamate | cytosol | 2.6.1.1, 2.6.1.5, 2.6.1.57, 2.6.1.9 | 868167.3.1572_21.peg or 868167.3.2400_20.peg or 868167.3.4651_16.peg or 868167.3.994_21.peg | -
34HPPORdc: 4-Hydroxyphenylpyruvate:oxygen oxidoreductase (decarboxylating) | 2 3-(4-hydroxyphenyl)pyruvate + O2 → 2 4-hydroxyphenylacetate + 2 CO2 | cytosol | - | WP_000815362.1 | -
MPTI: 3-Maleylpyruvate cis-trans-isomerase | Maleylpyruvate ⇌ 3-Fumarylpyruvate | cytosol | - | WP_000861334.1 | -
PPND: prephenate dehydrogenase | NAD+ + Prephenate → 3-(4-hydroxyphenyl)pyruvate + CO2 + NADH | cytosol | 1.3.1.12 | 868167.3.2981_10_23.peg | -
PPND2: PrephenateNADP+ oxidoreductase(decarboxylating) | NADP+ + Prephenate → 3-(4-hydroxyphenyl)pyruvate + CO2 + NADPH | cytosol | 1.3.1.13 | ECDEC7C_RS10290 | -
PTPT: ATP:[protein]-L-tyrosine O-phosphotransferase (receptor-type) | ATP + H+ + Protein tyrosine ⇌ Protein Tyrosine Phosphate + ADP | cytosol | - | WP_050552907.1 or WP_001222713.1 | -
TYROXDAc: Tyramine:Oxygen Oxidoreductase (Deaminating) (Flavin-Containing) (Cytosol) | H2O + O2 + Tyramine → (4-hydroxyphenyl)acetaldehyde + Hydrogen peroxide + Ammonium | cytosol | 1.4.3.21, 1.4.3.4, 1.4.9.2, 1.4.99.4 | ECDEC7C_RS16875 | -

Genes: 868167.3.4572.peg, ECDEC7C_RS01390, ECDEC7C_RS17440, ECDEC7C_RS16485, ECDEC7C_RS29115, ECDEC7C_RS05210, WP_000855625.1, WP_001385012.1, WP_000737352.1, ECDEC7C_RS22060, WP_000815362.1, 868167.3.2981_10_23.peg, WP_000861334.1, ECDEC7C_RS10290, WP_050552907.1, WP_001222713.1, ECDEC7C_RS16875, 868167.3.1572_21.peg, 868167.3.2400_20.peg, 868167.3.4651_16.peg, 868167.3.994_21.peg